One subsystem of AGORA2 Klebsiella pneumoniae subsp pneumoniae 12 3578, a genome-scale metabolic model of Klebsiella pneumoniae subsp pneumoniae 12 3578, version 2.01: 4 reactions and 2 genes.
Reactions are grouped by the subsystem they have in other AGORA2 strains.

1. Coniferyl aldehyde:NADP oxidoreductase
   Coniferaldehyde + H2O + NADP+ <=> Ferulate + 2 H+ + NADPH  (cytoplasm)
   Genes: J175_RS0111730 or WP_002910404.1

2. Coniferyl aldehyde:NAD oxidoreductase
   Coniferaldehyde + H2O + NAD+ <=> Ferulate + 2 H+ + NADH  (cytoplasm)
   Genes: J175_RS0111730 or WP_002910404.1

3. sinapoyl aldehyde:NADP oxidoreductase
   H2O + NADP+ + Sinapaldehyde <=> 2 H+ + NADPH + Sinapate  (cytoplasm)
   Genes: J175_RS0111730 or WP_002910404.1

4. sinapoyl aldehyde:NAD oxidoreductase
   H2O + NAD+ + Sinapaldehyde <=> 2 H+ + NADH + Sinapate  (cytoplasm)
   Genes: J175_RS0111730 or WP_002910404.1

Genes: J175_RS0111730, WP_002910404.1

Subsystem: Phenylpropanoid biosynthesis